One subsystem of SRR9222396.asm1 (Gibbons-Lab/2021_microbiome_course_data), a genome-scale metabolic model of an organism or community that the file does not name: 17 reactions and 17 genes.
The model file names no subsystems; reactions are grouped by the subsystem or pathway that their identifiers have in BiGG, VMH, KEGG or MetaCyc, so a group may be only a fragment of its pathway.

reaction | equation | compartment | EC | gene rule | PMID
3-sulfino-alanine transaminase (irreversible) | 3-Sulfino-L-alanine + 2-Oxoglutarate + H+ <-> 3-Sulfinopyruvate + L-Glutamate | cytosol | 2.6.1.1 | k141_204_39 or k141_219_26 | -
Alanyl aminopeptidase (cys-gly) | Cys Gly + H2O -> L-Cysteine + Glycine | cytosol | 3.4.11.1, 3.4.11.2, 3.4.11.23, 3.4.13.-, 3.4.13.18 | k141_106_2 or k141_43_6 or k141_66_37 | -
Cysteine Desulfhydrase | L-Cysteine + H2O -> Hydrogen sulfide + Ammonium + Pyruvate | cytosol | 4.4.1.1, 4.4.1.28, 4.4.1.8 | k141_204_35 or k141_204_49 or k141_74_29 or k141_86_10 | -
Cysteine synthase | O-Acetyl-L-serine + Hydrogen sulfide -> Acetate + L-Cysteine + H+ | cytosol | 2.5.1.47, 2.5.1.65 | k141_16_2 or k141_174_32 or k141_204_35 | -
Cysteine desulfurase | L-Cysteine <-> L-Alanine + Sulfur | cytosol | - | k141_106_2 | -
Cysteine transaminase | 2-Oxoglutarate + L-Cysteine -> L-Glutamate + Mercaptopyruvate | cytosol | 2.6.1.1, 2.6.1.3 | k141_204_39 or k141_219_26 | -
Cysteine synthase | O-Acetyl-L-serine + Hydrogen sulfide -> Acetate + L-Cysteine + H+ | cytosol | 2.5.1.47, 2.5.1.65 | k141_16_2 | -
ASPA2 | 3-Sulfino-L-alanine + 2-Oxoglutarate + H+ -> 3-Sulfinopyruvate + L-Glutamate | cytosol | - | k141_219_26 | -
D-cysteine desulfhydrase | D-Cysteine + H2O -> Hydrogen sulfide + Ammonium + Pyruvate | cytosol | 4.4.1.15 | k141_204_49 | -
Phosphoadenylyl-sulfate reductase (thioredoxin) | 3'-Phosphoadenylyl sulfate + Reduced thioredoxin -> 2 H+ + Adenosine 3',5'-bisphosphate + Sulfite + Oxidized thioredoxin | cytosol | 1.8.4.8 | k141_217_50 or k141_243_2 or k141_75_16 | -
3',5'-bisphosphate nucleotidase | H2O + Adenosine 3',5'-bisphosphate -> AMP + Phosphate | cytosol | 3.1.3.7, 3.1.3.97 | - | -
Sulfite reductase (NADPH2) | 5 H+ + 3 NADPH + Sulfite -> 3 H2O + Hydrogen sulfide + 3 NADP+ | cytosol | 1.8.1.2 | k141_225_8 | -
Sulfate adenyltransferase | ATP + GTP + H2O + Sulfate -> Adenosine 5'-phosphosulfate + GDP + Phosphate + Diphosphate | cytosol | 2.7.7.4 | k141_204_73 or k141_217_50 | -
Serine O-acetyltransferase | Acetyl-CoA + L-Serine <-> O-Acetyl-L-serine + CoA | cytosol | 2.3.1.30 | k141_185_15 | -
Cysteine synthase  Thiosulfate | O-Acetyl-L-serine + Reduced thioredoxin + Thiosulfate -> Acetate + L-Cysteine + H+ + Sulfite + Oxidized thioredoxin | cytosol | 2.5.1.47, 2.5.1.49, 4.2.99.8 | k141_16_2 or k141_204_35 | -
O-acetyl-L-serine sulfhydrylase | O-Acetyl-L-serine + Thiosulfate -> Acetate + S-Sulfo-L-cysteine | cytosol | 2.5.1.47 | k141_16_2 or k141_74_29 | -
S-sulfo-L-cysteine sulfite lyase | 2 Reduced glutathione + S-Sulfo-L-cysteine -> L-Cysteine + Oxidized glutathione + H+ + Sulfite | cytosol | - | - | -

Subsystem: Cysteine Metabolism